Glycerophospholipid metabolism in an organism or community that the file does not name
Subsystem of CS_bin_22_pep (JianfengLiu1/Biohydrogen_GEMs_iMeta), a genome-scale metabolic model of an organism or community that the file does not name. It holds 15 reactions and 4 genes.
The model file names no subsystems; reactions are grouped by the subsystem or pathway that their identifiers have in BiGG, VMH, KEGG or MetaCyc, so a group may be only a fragment of its pathway.

reaction | equation | compartment | EC | gene rule | PMID
ACPPAT120: Acyl-(acyl carrier protein):phosphate acyltransferase (C12:0) | Dodecanoyl-ACP (n-C12:0ACP) + H+ + Phosphate => Acyl carrier protein + Dodecanoly-phosphate (n-C12:0) | cytosol | - | CS_bin_22_GM000393 | -
APH120: Acylphosphatase (C12:0) | Dodecanoly-phosphate (n-C12:0) + H2O => Dodecanoate (n-C12:0) + 2 H+ + Phosphate | cytosol | - | - | -
ACPPAT161: Acyl-(acyl carrier protein):phosphate acyltransferase (C16:1) | H+ + Cis-hexadec-9-enoyl-[acyl-carrier protein] (n-C16:1) + Phosphate => Acyl carrier protein + Hexadecanoyl-phosphate (n-C16:1) | cytosol | - | CS_bin_22_GM000393 | -
APH161: Acylphosphatase (C16:1) | H2O + Hexadecanoyl-phosphate (n-C16:1) => 2 H+ + Hexadecenoate (n-C16:1) + Phosphate | cytosol | - | - | -
CLPNS160: Cardiolipin synthase (n-C16:0) | 2 Phosphatidylglycerol (dihexadecanoyl, n-C16:0) <=> Cardiolipin (tetrahexadecanoyl, n-C16:0) + Glycerol | cytosol | - | CS_bin_22_GM000485 | -
CLS | CDP-1,2-dihexadecanoylglycerol + Phosphatidylglycerol (dihexadecanoyl, n-C16:0) <=> Cardiolipin (tetrahexadecanoyl, n-C16:0) + CMP + H+ | cytosol | - | - | -
G3PD1ir: Glycerol 3 phosphate dehydrogenase  NAD | Dihydroxyacetone phosphate + H+ + NADH <=> Glycerol 3-phosphate + NAD+ | cytosol | 1.1.1.8, 1.1.1.94 | CS_bin_22_GM001082 | -
G3PAT120: Glycerol-3-phosphate acyltransferase (C12:0) | Dodecanoyl-ACP (n-C12:0ACP) + Glycerol 3-phosphate => 1-dodecanoyl-sn-glycerol 3-phosphate + Acyl carrier protein | cytosol | 2.3.1.15 | CS_bin_22_GM000393 | -
AGPAT120: 1-tetradecanoyl-sn-glycerol 3-phosphate O-acyltransferase (n-C12:0) | 1-dodecanoyl-sn-glycerol 3-phosphate + Dodecanoyl-ACP (n-C12:0ACP) => Acyl carrier protein + 1,2-didodecanoyl-sn-glycerol 3-phosphate | cytosol | 2.3.1.51 | CS_bin_22_GM000734 | -
G3PAT161: Glycerol-3-phosphate acyltransferase (C16:1) | Glycerol 3-phosphate + Cis-hexadec-9-enoyl-[acyl-carrier protein] (n-C16:1) => 1-hexadec-9-enoyl-sn-glycerol 3-phosphate + Acyl carrier protein | cytosol | 2.3.1.15 | CS_bin_22_GM000393 | -
AGPAT161: 1-hexadec-7-enoyl-sn-glycerol 3-phosphate O-acyltransferase (n-C16:1) | 1-hexadec-9-enoyl-sn-glycerol 3-phosphate + Cis-hexadec-9-enoyl-[acyl-carrier protein] (n-C16:1) => Acyl carrier protein + 1,2-dihexadec-9-enoyl-sn-glycerol 3-phosphate | cytosol | 2.3.1.51 | CS_bin_22_GM000734 | -
LPLIPAL2A161: Lysophospholipase L2 (2-acylglycerophosphotidate, n-C16:1) | 2-hexadec-9-enoyl-sn-glycerol 3-phosphate + H2O => Glycerol 3-phosphate + 2 H+ + Hexadecenoate (n-C16:1) | cytosol | - | - | -
PLIPA1A161pp: Phospholipase A1 (phosphatidate, n-C16:1) (periplasm) | H2O + 1,2-dihexadec-9-enoyl-sn-glycerol 3-phosphate => 2-hexadec-9-enoyl-sn-glycerol 3-phosphate + Hexadecenoate (n-C16:1) | periplasm | - | - | -
PLIPA2A120pp: Phospholipase A2 (phosphatidate, n-C12:0) (periplasm) | H2O + 1,2-didodecanoyl-sn-glycerol 3-phosphate => 1-dodecanoyl-sn-glycerol 3-phosphate + Dodecanoate (n-C12:0) + H+ | periplasm | 3.1.1.4 | - | -
LPLIPAL1A120pp: Lysophospholipase L1 (2-acylglycerophosphotidate, n-C12:0) (periplasm) | 1-dodecanoyl-sn-glycerol 3-phosphate + H2O => Dodecanoate (n-C12:0) + Glycerol 3-phosphate + H+ | periplasm | 3.1.1.5 | - | -